Sphingolipid metabolism in an organism or community that the file does not name
Subsystem of SRR22360818_bin.14 (ParkinsonLab/Chicken_microbiome), a genome-scale metabolic model of an organism or community that the file does not name. It holds 5 reactions.
The model file names no subsystems; reactions are grouped by the subsystem or pathway that their identifiers have in BiGG, VMH, KEGG or MetaCyc, so a group may be only a fragment of its pathway.

- H2O + LacCer → beta D-Galactose + Glucocerebroside in the cytosol. beta-D-Galactosyl-1,4-beta-D-glucosylceramide galactohydrolase (EC 3.2.1.23), no gene assigned.
- H2O + GM4 → Neu5Ac + Cerebroside in the cytosol. Acylneuraminyl hydrolase (EC 3.2.1.18), no gene assigned.
- H2O + LacCer → Galactose + Glucocerebroside in the cytosol. beta-D-Galactosyl-1,4-beta-D-glucosylceramide galactohydrolase (EC 3.2.1.23), no gene assigned.
- H2O + Digalactosylceramide → Galactose + Cerebroside in the cytosol. Digalactosylceramide galactohydrolase (EC 3.2.1.22), no gene assigned.
- H2O + LacCer → Glucocerebroside + alpha-D-Galactose in the cytosol. R06099 (EC 3.2.1.23), no gene assigned.